One subsystem of Latilactobacillus_sakei_ELA214391_testmultiplegenomes (TheMEMOLab/SalmonMicrobialGenomeAtlas_SMGA), a genome-scale metabolic model of Latilactobacillus sakei: 18 reactions and 1 gene.

reaction | equation | compartment | EC | gene rule | PMID
Hydrolysis of L-alanyl-L-aspartate | L-alanyl-L-aspartate + Water <-> L-alanine + L-aspartate | cytosol | - | Latilactobacillus_sakei_ELA214391__testmultiplegenomes.RAST.CDS.1627 | -
Hydrolysis of L-alanyl-L-glutamine | L-alanyl-L-glutamine + Water <-> L-alanine + L-glutamine | cytosol | - | Latilactobacillus_sakei_ELA214391__testmultiplegenomes.RAST.CDS.1627 | -
Hydrolysis of L-alanyl-L-glutamate | L-alanyl-L-glutamate + Water <-> L-alanine + L-glutamate | cytosol | - | Latilactobacillus_sakei_ELA214391__testmultiplegenomes.RAST.CDS.1627 | -
Hydrolysis of L-alanylglycine | L-alanylglycine + Water <-> L-alanine + Glycine | cytosol | - | Latilactobacillus_sakei_ELA214391__testmultiplegenomes.RAST.CDS.1627 | -
Hydrolysis of L-alanyl-L-histidine | L-alanyl-L-histidine + Water <-> L-alanine + L-histidine | cytosol | - | Latilactobacillus_sakei_ELA214391__testmultiplegenomes.RAST.CDS.1627 | -
Hydrolysis of L-alanyl-L-leucine | L-alanyl-L-leucine + Water <-> L-alanine + L-leucine | cytosol | - | Latilactobacillus_sakei_ELA214391__testmultiplegenomes.RAST.CDS.1627 | -
Hydrolysis of L-alanyl-L-threonine | L-alanyl-L-threonine + Water <-> L-alanine + L-threonine | cytosol | - | Latilactobacillus_sakei_ELA214391__testmultiplegenomes.RAST.CDS.1627 | -
Hydrolysis of L-methionyl-L-alanine | Water + L-methionyl-L-alanine <-> L-alanine + L-methionine | cytosol | - | Latilactobacillus_sakei_ELA214391__testmultiplegenomes.RAST.CDS.1627 | -
Hydrolysis of Glycyl-L-methionine | Glycyl-L-methionine + Water <-> Glycine + L-methionine | cytosol | - | Latilactobacillus_sakei_ELA214391__testmultiplegenomes.RAST.CDS.1627 | -
Hydrolysis of Glycyl-L-asparagine | Glycyl-L-asparagine + Water <-> L-asparagine + Glycine | cytosol | - | Latilactobacillus_sakei_ELA214391__testmultiplegenomes.RAST.CDS.1627 | -
Hydrolysis of Glycyl-L-aspartate | Glycyl-L-aspartate + Water <-> L-aspartate + Glycine | cytosol | - | Latilactobacillus_sakei_ELA214391__testmultiplegenomes.RAST.CDS.1627 | -
Hydrolysis of Glycyl-L-glutamine | Glycyl-L-glutamine + Water <-> L-glutamine + Glycine | cytosol | - | Latilactobacillus_sakei_ELA214391__testmultiplegenomes.RAST.CDS.1627 | -
Hydrolysis of Glycyl-L-glutamate | Glycyl-L-glutamate + Water <-> L-glutamate + Glycine | cytosol | - | Latilactobacillus_sakei_ELA214391__testmultiplegenomes.RAST.CDS.1627 | -
Hydrolysis of Glycylleucine | Glycylleucine + Water <-> Glycine + L-leucine | cytosol | 3.4.11.2 | Latilactobacillus_sakei_ELA214391__testmultiplegenomes.RAST.CDS.1627 | -
Hydrolysis of Glycylphenylalanine | Glycylphenylalanine + Water <-> Glycine + L-phenylalanine | cytosol | 3.4.11.2, 3.4.13 | Latilactobacillus_sakei_ELA214391__testmultiplegenomes.RAST.CDS.1627 | -
Hydrolysis of Prolylglycine | Glycylproline + Water <-> Glycine + L-proline | cytosol | 3.4.13.18 | Latilactobacillus_sakei_ELA214391__testmultiplegenomes.RAST.CDS.1627 | -
Hydrolysis of Glycyl-L-tyrosine | Glycyl-L-tyrosine + Water <-> Glycine + L-tyrosine | cytosol | - | Latilactobacillus_sakei_ELA214391__testmultiplegenomes.RAST.CDS.1627 | -
Gly-Cys aminopeptidase | Gly-Cys + Water -> L-cysteine + Glycine | cytosol | - | Latilactobacillus_sakei_ELA214391__testmultiplegenomes.RAST.CDS.1627 | -

Subsystem: Peptide metabolism